Pathway: Metabolic pathways - Pseudoalteromonas sp. JSTW (part 1 of 5)
KEGG pathway psjs01100
Organism: Pseudoalteromonas sp. JSTW (Prokaryotes > Bacteria > other Gammaproteobacteria > Pseudoalteromonas)
Derived from the reference map by orthology, which does not show that the pathway is active here.
Only part of this genome's gene assignments is listed here.
Class: Pathway map

## beta-Oxidation (module M00087, complete in this genome)
Step 1: Palmitoyl-CoA <=> trans-Hexadec-2-enoyl-CoA. Palmitoyl-CoA + FAD <=> trans-Hexadec-2-enoyl-CoA + FADH2 (R01279, EC 1.3.99.-). Catalysed by acyl-CoA dehydrogenase: GZH31_06540.
Step 2: trans-Hexadec-2-enoyl-CoA <=> (S)-3-Hydroxyhexadecanoyl-CoA. (S)-3-Hydroxyhexadecanoyl-CoA <=> trans-Hexadec-2-enoyl-CoA + H2O (R04738, EC 4.2.1.17). Catalysed by 3-hydroxyacyl-CoA dehydrogenase / enoyl-CoA hydratase / 3-hydroxybutyryl-CoA epimerase: fadJ (GZH31_04860); 3-hydroxyacyl-CoA dehydrogenase / enoyl-CoA hydratase / 3-hydroxybutyryl-CoA epimerase / enoyl-CoA isomerase: fadB (GZH31_00050).
Step 3: (S)-3-Hydroxyhexadecanoyl-CoA <=> 3-Oxopalmitoyl-CoA. (S)-3-Hydroxyhexadecanoyl-CoA + NAD+ <=> 3-Oxopalmitoyl-CoA + NADH + H+ (R04737, EC 1.1.1.35). Catalysed by 3-hydroxyacyl-CoA dehydrogenase / enoyl-CoA hydratase / 3-hydroxybutyryl-CoA epimerase: fadJ; 3-hydroxyacyl-CoA dehydrogenase / enoyl-CoA hydratase / 3-hydroxybutyryl-CoA epimerase / enoyl-CoA isomerase: fadB.
Step 4: 3-Oxopalmitoyl-CoA <=> Tetradecanoyl-CoA + Acetyl-CoA. Tetradecanoyl-CoA + Acetyl-CoA <=> CoA + 3-Oxopalmitoyl-CoA (R03991, EC 2.3.1.16). Catalysed by acetyl-CoA acyltransferase: fadA (GZH31_00045), fadI (GZH31_04855).
Step 5: Tetradecanoyl-CoA <=> trans-Tetradec-2-enoyl-CoA. Tetradecanoyl-CoA + FAD <=> trans-Tetradec-2-enoyl-CoA + FADH2 (R03990, EC 1.3.99.-). Catalysed by acyl-CoA dehydrogenase: GZH31_06540.
Step 6: trans-Tetradec-2-enoyl-CoA <=> (S)-3-Hydroxytetradecanoyl-CoA. (S)-3-Hydroxytetradecanoyl-CoA <=> trans-Tetradec-2-enoyl-CoA + H2O (R04740, EC 4.2.1.17). Catalysed by 3-hydroxyacyl-CoA dehydrogenase / enoyl-CoA hydratase / 3-hydroxybutyryl-CoA epimerase: fadJ; 3-hydroxyacyl-CoA dehydrogenase / enoyl-CoA hydratase / 3-hydroxybutyryl-CoA epimerase / enoyl-CoA isomerase: fadB.
Step 7: (S)-3-Hydroxytetradecanoyl-CoA <=> 3-Oxotetradecanoyl-CoA. (S)-3-Hydroxytetradecanoyl-CoA + NAD+ <=> 3-Oxotetradecanoyl-CoA + NADH (R04739, EC 1.1.1.35). Catalysed by 3-hydroxyacyl-CoA dehydrogenase / enoyl-CoA hydratase / 3-hydroxybutyryl-CoA epimerase: fadJ; 3-hydroxyacyl-CoA dehydrogenase / enoyl-CoA hydratase / 3-hydroxybutyryl-CoA epimerase / enoyl-CoA isomerase: fadB.
Step 8: 3-Oxotetradecanoyl-CoA <=> Lauroyl-CoA + Acetyl-CoA. Lauroyl-CoA + Acetyl-CoA <=> CoA + 3-Oxotetradecanoyl-CoA (R03858, EC 2.3.1.16). Catalysed by acetyl-CoA acyltransferase: fadA, fadI.
Step 9: Lauroyl-CoA <=> 2-trans-Dodecenoyl-CoA. Lauroyl-CoA + FAD <=> 2-trans-Dodecenoyl-CoA + FADH2 (R03857, EC 1.3.99.-). Catalysed by acyl-CoA dehydrogenase: GZH31_06540.
Step 10: 2-trans-Dodecenoyl-CoA <=> (S)-3-Hydroxydodecanoyl-CoA. (S)-3-Hydroxydodecanoyl-CoA <=> 2-trans-Dodecenoyl-CoA + H2O (R04170, EC 4.2.1.17). Catalysed by 3-hydroxyacyl-CoA dehydrogenase / enoyl-CoA hydratase / 3-hydroxybutyryl-CoA epimerase: fadJ; 3-hydroxyacyl-CoA dehydrogenase / enoyl-CoA hydratase / 3-hydroxybutyryl-CoA epimerase / enoyl-CoA isomerase: fadB.
Step 11: (S)-3-Hydroxydodecanoyl-CoA <=> 3-Oxododecanoyl-CoA. (S)-3-Hydroxydodecanoyl-CoA + NAD+ <=> 3-Oxododecanoyl-CoA + NADH + H+ (R04741, EC 1.1.1.35). Catalysed by 3-hydroxyacyl-CoA dehydrogenase / enoyl-CoA hydratase / 3-hydroxybutyryl-CoA epimerase: fadJ; 3-hydroxyacyl-CoA dehydrogenase / enoyl-CoA hydratase / 3-hydroxybutyryl-CoA epimerase / enoyl-CoA isomerase: fadB.
Step 12: 3-Oxododecanoyl-CoA <=> Decanoyl-CoA + Acetyl-CoA. Decanoyl-CoA + Acetyl-CoA <=> CoA + 3-Oxododecanoyl-CoA (R04742, EC 2.3.1.16). Catalysed by acetyl-CoA acyltransferase: fadA, fadI.
Step 13: Decanoyl-CoA <=> trans-Dec-2-enoyl-CoA. Decanoyl-CoA + FAD <=> trans-Dec-2-enoyl-CoA + FADH2 (R04754, EC 1.3.99.-). Catalysed by acyl-CoA dehydrogenase: GZH31_06540.
Step 14: trans-Dec-2-enoyl-CoA <=> (S)-Hydroxydecanoyl-CoA. (S)-Hydroxydecanoyl-CoA <=> trans-Dec-2-enoyl-CoA + H2O (R04744, EC 4.2.1.17). Catalysed by 3-hydroxyacyl-CoA dehydrogenase / enoyl-CoA hydratase / 3-hydroxybutyryl-CoA epimerase: fadJ; 3-hydroxyacyl-CoA dehydrogenase / enoyl-CoA hydratase / 3-hydroxybutyryl-CoA epimerase / enoyl-CoA isomerase: fadB.
Step 15: (S)-Hydroxydecanoyl-CoA <=> 3-Oxodecanoyl-CoA. Reaction R04743.
Step 16: 3-Oxodecanoyl-CoA <=> Octanoyl-CoA + Acetyl-CoA. Octanoyl-CoA + Acetyl-CoA <=> CoA + 3-Oxodecanoyl-CoA (R03778, EC 2.3.1.16). Catalysed by acetyl-CoA acyltransferase: fadA, fadI.
Step 17: Octanoyl-CoA <=> trans-Oct-2-enoyl-CoA. Octanoyl-CoA + FAD <=> trans-Oct-2-enoyl-CoA + FADH2 (R03777, EC 1.3.99.-). Catalysed by acyl-CoA dehydrogenase: GZH31_06540.
Step 18: trans-Oct-2-enoyl-CoA <=> (S)-3-Hydroxyoctanoyl-CoA. (S)-3-Hydroxyoctanoyl-CoA <=> trans-Oct-2-enoyl-CoA + H2O (R04746, EC 4.2.1.17). Catalysed by 3-hydroxyacyl-CoA dehydrogenase / enoyl-CoA hydratase / 3-hydroxybutyryl-CoA epimerase: fadJ; 3-hydroxyacyl-CoA dehydrogenase / enoyl-CoA hydratase / 3-hydroxybutyryl-CoA epimerase / enoyl-CoA isomerase: fadB.
Step 19: (S)-3-Hydroxyoctanoyl-CoA <=> 3-Oxooctanoyl-CoA. (S)-3-Hydroxyoctanoyl-CoA + NAD+ <=> 3-Oxooctanoyl-CoA + NADH + H+ (R04745, EC 1.1.1.35). Catalysed by 3-hydroxyacyl-CoA dehydrogenase / enoyl-CoA hydratase / 3-hydroxybutyryl-CoA epimerase: fadJ; 3-hydroxyacyl-CoA dehydrogenase / enoyl-CoA hydratase / 3-hydroxybutyryl-CoA epimerase / enoyl-CoA isomerase: fadB.
Step 20: 3-Oxooctanoyl-CoA <=> Hexanoyl-CoA + Acetyl-CoA. Hexanoyl-CoA + Acetyl-CoA <=> CoA + 3-Oxooctanoyl-CoA (R04747, EC 2.3.1.16). Catalysed by acetyl-CoA acyltransferase: fadA, fadI.
Step 21: Hexanoyl-CoA <=> trans-Hex-2-enoyl-CoA. Hexanoyl-CoA + FAD <=> trans-Hex-2-enoyl-CoA + FADH2 (R04751, EC 1.3.99.-). Catalysed by acyl-CoA dehydrogenase: GZH31_06540.
Step 22: trans-Hex-2-enoyl-CoA <=> (S)-Hydroxyhexanoyl-CoA. (S)-Hydroxyhexanoyl-CoA <=> trans-Hex-2-enoyl-CoA + H2O (R04749, EC 4.2.1.17). Catalysed by 3-hydroxyacyl-CoA dehydrogenase / enoyl-CoA hydratase / 3-hydroxybutyryl-CoA epimerase: fadJ; 3-hydroxyacyl-CoA dehydrogenase / enoyl-CoA hydratase / 3-hydroxybutyryl-CoA epimerase / enoyl-CoA isomerase: fadB.
Step 23: (S)-Hydroxyhexanoyl-CoA <=> 3-Oxohexanoyl-CoA. (S)-Hydroxyhexanoyl-CoA + NAD+ <=> 3-Oxohexanoyl-CoA + NADH + H+ (R04748, EC 1.1.1.35). Catalysed by 3-hydroxyacyl-CoA dehydrogenase / enoyl-CoA hydratase / 3-hydroxybutyryl-CoA epimerase: fadJ; 3-hydroxyacyl-CoA dehydrogenase / enoyl-CoA hydratase / 3-hydroxybutyryl-CoA epimerase / enoyl-CoA isomerase: fadB.
Step 24: 3-Oxohexanoyl-CoA <=> Butanoyl-CoA + Acetyl-CoA. Acetyl-CoA + Butanoyl-CoA <=> CoA + 3-Oxohexanoyl-CoA (R01177, EC 2.3.1.16). Catalysed by acetyl-CoA acyltransferase: fadA, fadI.
Step 25: Butanoyl-CoA <=> Crotonoyl-CoA. Butanoyl-CoA + FAD <=> FADH2 + Crotonoyl-CoA (R01175, EC 1.3.99.-). Catalysed by acyl-CoA dehydrogenase: GZH31_06540.
Step 26: Crotonoyl-CoA <=> (S)-3-Hydroxybutanoyl-CoA. (S)-3-Hydroxybutanoyl-CoA <=> Crotonoyl-CoA + H2O (R03026, EC 4.2.1.17). Catalysed by 3-hydroxyacyl-CoA dehydrogenase / enoyl-CoA hydratase / 3-hydroxybutyryl-CoA epimerase: fadJ; 3-hydroxyacyl-CoA dehydrogenase / enoyl-CoA hydratase / 3-hydroxybutyryl-CoA epimerase / enoyl-CoA isomerase: fadB.
Step 27: (S)-3-Hydroxybutanoyl-CoA <=> Acetoacetyl-CoA. (S)-3-Hydroxybutanoyl-CoA + NAD+ <=> Acetoacetyl-CoA + NADH + H+ (R01975, EC 1.1.1.35). Catalysed by 3-hydroxyacyl-CoA dehydrogenase / enoyl-CoA hydratase / 3-hydroxybutyryl-CoA epimerase: fadJ; 3-hydroxyacyl-CoA dehydrogenase / enoyl-CoA hydratase / 3-hydroxybutyryl-CoA epimerase / enoyl-CoA isomerase: fadB.
Step 28: Acetoacetyl-CoA <=> Acetyl-CoA. 2 Acetyl-CoA <=> CoA + Acetoacetyl-CoA (R00238, EC 2.3.1.16). Catalysed by acetyl-CoA acyltransferase: fadA, fadI.

## Fatty acid biosynthesis, elongation (module M00083, complete in this genome)
Step 1: Acetyl-[acyl-carrier protein] + Malonyl-[acyl-carrier protein] <=> Acetoacetyl-[acp]. Acetyl-[acyl-carrier protein] + Malonyl-[acyl-carrier protein] <=> Acetoacetyl-[acp] + CO2 + Acyl-carrier protein (R04355, EC 2.3.1.179). Catalysed by 3-oxoacyl-[acyl-carrier-protein] synthase II: fabF (GZH31_09080).
Step 2: Acetoacetyl-[acp] <=> (3R)-3-Hydroxybutanoyl-[acyl-carrier protein]. Reaction R04533.
Step 3: (3R)-3-Hydroxybutanoyl-[acyl-carrier protein] <=> But-2-enoyl-[acyl-carrier protein]. (3R)-3-Hydroxybutanoyl-[acyl-carrier protein] <=> But-2-enoyl-[acyl-carrier protein] + H2O (R04428, EC 4.2.1.59). Catalysed by 3-hydroxyacyl-[acyl-carrier protein] dehydratase / trans-2-decenoyl-[acyl-carrier protein] isomerase: fabA (GZH31_07985); 3-hydroxyacyl-[acyl-carrier-protein] dehydratase: fabZ (GZH31_05425).
Step 4: But-2-enoyl-[acyl-carrier protein] <=> Butyryl-[acp]. Butyryl-[acp] + NAD+ <=> But-2-enoyl-[acyl-carrier protein] + NADH + H+ (R04429, EC 1.3.1.9). Catalysed by enoyl-[acyl-carrier protein] reductase / trans-2-enoyl-CoA reductase (NAD+): GZH31_12170.
Step 5: Butyryl-[acp] + Malonyl-[acyl-carrier protein] <=> 3-Oxohexanoyl-[acp]. Butyryl-[acp] + Malonyl-[acyl-carrier protein] <=> 3-Oxohexanoyl-[acp] + CO2 + Acyl-carrier protein (R04952, EC 2.3.1.179). Catalysed by 3-oxoacyl-[acyl-carrier-protein] synthase II: fabF.
Step 6: 3-Oxohexanoyl-[acp] <=> (3R)-3-Hydroxyhexanoyl-[acyl-carrier protein]. Reaction R04953.
Step 7: (3R)-3-Hydroxyhexanoyl-[acyl-carrier protein] <=> trans-Hex-2-enoyl-[acp]. (3R)-3-Hydroxyhexanoyl-[acyl-carrier protein] <=> trans-Hex-2-enoyl-[acp] + H2O (R04954, EC 4.2.1.59). Catalysed by 3-hydroxyacyl-[acyl-carrier protein] dehydratase / trans-2-decenoyl-[acyl-carrier protein] isomerase: fabA; 3-hydroxyacyl-[acyl-carrier-protein] dehydratase: fabZ.
Step 8: trans-Hex-2-enoyl-[acp] <=> Hexanoyl-[acp]. Hexanoyl-[acp] + NAD+ <=> trans-Hex-2-enoyl-[acp] + NADH + H+ (R04955, EC 1.3.1.9). Catalysed by enoyl-[acyl-carrier protein] reductase / trans-2-enoyl-CoA reductase (NAD+): GZH31_12170.
Step 9: Hexanoyl-[acp] + Malonyl-[acyl-carrier protein] <=> 3-Oxooctanoyl-[acp]. Hexanoyl-[acp] + Malonyl-[acyl-carrier protein] <=> 3-Oxooctanoyl-[acp] + CO2 + Acyl-carrier protein (R04957, EC 2.3.1.179). Catalysed by 3-oxoacyl-[acyl-carrier-protein] synthase II: fabF.
Step 10: 3-Oxooctanoyl-[acp] <=> (3R)-3-Hydroxyoctanoyl-[acyl-carrier protein]. Reaction R04536.
Step 11: (3R)-3-Hydroxyoctanoyl-[acyl-carrier protein] <=> trans-Oct-2-enoyl-[acp]. (3R)-3-Hydroxyoctanoyl-[acyl-carrier protein] <=> trans-Oct-2-enoyl-[acp] + H2O (R04537, EC 4.2.1.59). Catalysed by 3-hydroxyacyl-[acyl-carrier protein] dehydratase / trans-2-decenoyl-[acyl-carrier protein] isomerase: fabA; 3-hydroxyacyl-[acyl-carrier-protein] dehydratase: fabZ.
Step 12: trans-Oct-2-enoyl-[acp] <=> Octanoyl-[acp]. Octanoyl-[acp] + NAD+ <=> trans-Oct-2-enoyl-[acp] + NADH + H+ (R04958, EC 1.3.1.9). Catalysed by enoyl-[acyl-carrier protein] reductase / trans-2-enoyl-CoA reductase (NAD+): GZH31_12170.
Step 13: Octanoyl-[acp] + Malonyl-[acyl-carrier protein] <=> 3-Oxodecanoyl-[acp]. Octanoyl-[acp] + Malonyl-[acyl-carrier protein] <=> 3-Oxodecanoyl-[acp] + CO2 + Acyl-carrier protein (R04960, EC 2.3.1.179). Catalysed by 3-oxoacyl-[acyl-carrier-protein] synthase II: fabF.
Step 14: 3-Oxodecanoyl-[acp] <=> (3R)-3-Hydroxydecanoyl-[acyl-carrier protein]. Reaction R04534.
Step 15: (3R)-3-Hydroxydecanoyl-[acyl-carrier protein] <=> trans-Dec-2-enoyl-[acp]. (3R)-3-Hydroxydecanoyl-[acyl-carrier protein] <=> trans-Dec-2-enoyl-[acp] + H2O (R04535, EC 4.2.1.59). Catalysed by 3-hydroxyacyl-[acyl-carrier protein] dehydratase / trans-2-decenoyl-[acyl-carrier protein] isomerase: fabA; 3-hydroxyacyl-[acyl-carrier-protein] dehydratase: fabZ.
Step 16: trans-Dec-2-enoyl-[acp] <=> Decanoyl-[acp]. Decanoyl-[acp] + NAD+ <=> trans-Dec-2-enoyl-[acp] + NADH + H+ (R04961, EC 1.3.1.9). Catalysed by enoyl-[acyl-carrier protein] reductase / trans-2-enoyl-CoA reductase (NAD+): GZH31_12170.
Step 17: Decanoyl-[acp] + Malonyl-[acyl-carrier protein] <=> 3-Oxododecanoyl-[acp]. Decanoyl-[acp] + Malonyl-[acyl-carrier protein] <=> 3-Oxododecanoyl-[acp] + CO2 + Acyl-carrier protein (R04963, EC 2.3.1.179). Catalysed by 3-oxoacyl-[acyl-carrier-protein] synthase II: fabF.
Step 18: 3-Oxododecanoyl-[acp] <=> (3R)-3-Hydroxydodecanoyl-[acyl-carrier protein]. Reaction R04964.
Step 19: (3R)-3-Hydroxydodecanoyl-[acyl-carrier protein] <=> trans-Dodec-2-enoyl-[acp]. (3R)-3-Hydroxydodecanoyl-[acyl-carrier protein] <=> trans-Dodec-2-enoyl-[acp] + H2O (R04965, EC 4.2.1.59). Catalysed by 3-hydroxyacyl-[acyl-carrier protein] dehydratase / trans-2-decenoyl-[acyl-carrier protein] isomerase: fabA; 3-hydroxyacyl-[acyl-carrier-protein] dehydratase: fabZ.
Step 20: trans-Dodec-2-enoyl-[acp] <=> Dodecanoyl-[acyl-carrier protein]. Dodecanoyl-[acyl-carrier protein] + NAD+ <=> trans-Dodec-2-enoyl-[acp] + NADH + H+ (R04724, EC 1.3.1.9). Catalysed by enoyl-[acyl-carrier protein] reductase / trans-2-enoyl-CoA reductase (NAD+): GZH31_12170.
Step 21: Dodecanoyl-[acyl-carrier protein] + Malonyl-[acyl-carrier protein] <=> 3-Oxotetradecanoyl-[acp]. Dodecanoyl-[acyl-carrier protein] + Malonyl-[acyl-carrier protein] <=> 3-Oxotetradecanoyl-[acp] + CO2 + Acyl-carrier protein (R04726, EC 2.3.1.179). Catalysed by 3-oxoacyl-[acyl-carrier-protein] synthase II: fabF.
Step 22: 3-Oxotetradecanoyl-[acp] <=> (3R)-3-Hydroxytetradecanoyl-[acyl-carrier protein]. Reaction R04566.
Step 23: (3R)-3-Hydroxytetradecanoyl-[acyl-carrier protein] <=> trans-Tetradec-2-enoyl-[acp]. (3R)-3-Hydroxytetradecanoyl-[acyl-carrier protein] <=> trans-Tetradec-2-enoyl-[acp] + H2O (R04568, EC 4.2.1.59). Catalysed by 3-hydroxyacyl-[acyl-carrier protein] dehydratase / trans-2-decenoyl-[acyl-carrier protein] isomerase: fabA; 3-hydroxyacyl-[acyl-carrier-protein] dehydratase: fabZ.
Step 24: trans-Tetradec-2-enoyl-[acp] <=> Tetradecanoyl-[acp]. Tetradecanoyl-[acp] + NAD+ <=> trans-Tetradec-2-enoyl-[acp] + NADH + H+ (R04966, EC 1.3.1.9). Catalysed by enoyl-[acyl-carrier protein] reductase / trans-2-enoyl-CoA reductase (NAD+): GZH31_12170.
Step 25: Tetradecanoyl-[acp] + Malonyl-[acyl-carrier protein] <=> 3-Oxohexadecanoyl-[acp]. Tetradecanoyl-[acp] + Malonyl-[acyl-carrier protein] <=> 3-Oxohexadecanoyl-[acp] + CO2 + Acyl-carrier protein (R04968, EC 2.3.1.179). Catalysed by 3-oxoacyl-[acyl-carrier-protein] synthase II: fabF.
Step 26: 3-Oxohexadecanoyl-[acp] <=> (3R)-3-Hydroxypalmitoyl-[acyl-carrier protein]. Reaction R04543.
Step 27: (3R)-3-Hydroxypalmitoyl-[acyl-carrier protein] <=> trans-Hexadec-2-enoyl-[acp]. (3R)-3-Hydroxypalmitoyl-[acyl-carrier protein] <=> trans-Hexadec-2-enoyl-[acp] + H2O (R04544, EC 4.2.1.59). Catalysed by 3-hydroxyacyl-[acyl-carrier protein] dehydratase / trans-2-decenoyl-[acyl-carrier protein] isomerase: fabA; 3-hydroxyacyl-[acyl-carrier-protein] dehydratase: fabZ.
Step 28: trans-Hexadec-2-enoyl-[acp] <=> Hexadecanoyl-[acp]. Hexadecanoyl-[acp] + NAD+ <=> trans-Hexadec-2-enoyl-[acp] + NADH + H+ (R04969, EC 1.3.1.9). Catalysed by enoyl-[acyl-carrier protein] reductase / trans-2-enoyl-CoA reductase (NAD+): GZH31_12170.

## Tetrahydrofolate biosynthesis, GTP => THF (module M00126, complete in this genome)
Step 1: GTP <=> Formamidopyrimidine nucleoside triphosphate. GTP + H2O <=> Formamidopyrimidine nucleoside triphosphate (R00428, EC 3.5.4.16). Catalysed by GTP cyclohydrolase IA: folE (GZH31_00445).
Step 2: Formamidopyrimidine nucleoside triphosphate <=> 2,5-Diaminopyrimidine nucleoside triphosphate. Formamidopyrimidine nucleoside triphosphate + H2O <=> 2,5-Diaminopyrimidine nucleoside triphosphate + Formate (R05046, EC 3.5.4.16). Catalysed by GTP cyclohydrolase IA: folE.
Step 3: 2,5-Diaminopyrimidine nucleoside triphosphate <=> 2,5-Diamino-6-(5'-triphosphoryl-3',4'-trihydroxy-2'-oxopentyl)-amino-4-oxopyrimidine (R05048, EC 3.5.4.16). Catalysed by GTP cyclohydrolase IA: folE.
Step 4: 2,5-Diamino-6-(5'-triphosphoryl-3',4'-trihydroxy-2'-oxopentyl)-amino-4-oxopyrimidine <=> 7,8-Dihydroneopterin 3'-triphosphate. 7,8-Dihydroneopterin 3'-triphosphate + H2O <=> 2,5-Diamino-6-(5'-triphosphoryl-3',4'-trihydroxy-2'-oxopentyl)-amino-4-oxopyrimidine (R04639, EC 3.5.4.16). Catalysed by GTP cyclohydrolase IA: folE.
Step 5: 7,8-Dihydroneopterin 3'-triphosphate <=> Dihydroneopterin phosphate. Reaction R04638.
Step 6: Dihydroneopterin phosphate <=> 7,8-Dihydroneopterin. Reaction R04621.
* Alternative to steps 5-6: 7,8-Dihydroneopterin 3'-triphosphate <=> 7,8-Dihydroneopterin. 7,8-Dihydroneopterin 3'-triphosphate + 3 H2O <=> 7,8-Dihydroneopterin + 3 Orthophosphate (R04620, EC 3.1.3.1). Catalysed by alkaline phosphatase: GZH31_17765.
Step 7: 7,8-Dihydroneopterin <=> 6-(Hydroxymethyl)-7,8-dihydropterin. 7,8-Dihydroneopterin <=> Glycolaldehyde + 6-(Hydroxymethyl)-7,8-dihydropterin (R03504, EC 4.1.2.25). Catalysed by 7,8-dihydroneopterin aldolase/epimerase/oxygenase: folB (GZH31_03015).
Step 8: 6-(Hydroxymethyl)-7,8-dihydropterin <=> 6-Hydroxymethyl-7,8-dihydropterin diphosphate. ATP + 6-(Hydroxymethyl)-7,8-dihydropterin <=> AMP + 6-Hydroxymethyl-7,8-dihydropterin diphosphate (R03503, EC 2.7.6.3). Catalysed by 2-amino-4-hydroxy-6-hydroxymethyldihydropteridine diphosphokinase: folK (GZH31_03020), folK (GZH31_03475).
Step 9: From the product of step 7: 6-(Hydroxymethyl)-7,8-dihydropterin <=> Dihydropteroate. 6-(Hydroxymethyl)-7,8-dihydropterin + 4-Aminobenzoate <=> Dihydropteroate + H2O (R03066, EC 2.5.1.15). Catalysed by dihydropteroate synthase: folP (GZH31_10705).
Step 10: From the product of step 8: 6-Hydroxymethyl-7,8-dihydropterin diphosphate <=> Dihydropteroate. 6-Hydroxymethyl-7,8-dihydropterin diphosphate + 4-Aminobenzoate <=> Diphosphate + Dihydropteroate (R03067, EC 2.5.1.15). Catalysed by dihydropteroate synthase: folP.
Step 11: Dihydropteroate <=> Dihydrofolate. ATP + Dihydropteroate + L-Glutamate <=> ADP + Orthophosphate + Dihydrofolate (R02237, EC 6.3.2.12, 6.3.2.17). Catalysed by dihydrofolate synthase / folylpolyglutamate synthase: folC (GZH31_05145).
Step 12: Dihydrofolate <=> Tetrahydrofolate. Tetrahydrofolate + NAD+ <=> Dihydrofolate + NADH + H+ (R00936, EC 1.5.1.3). Catalysed by dihydrofolate reductase: folA (GZH31_13395); dihydromonapterin reductase / dihydrofolate reductase: folM (GZH31_00450). Alternatively: Tetrahydrofolate + NADP+ <=> Dihydrofolate + NADPH + H+ (R00939, EC 1.5.1.3). Catalysed by dihydrofolate reductase: folA; dihydromonapterin reductase / dihydrofolate reductase: folM.

## Pentose phosphate pathway (Pentose phosphate cycle) (module M00004, complete in this genome)
Step 1: beta-D-Glucose 6-phosphate <=> D-Glucono-1,5-lactone 6-phosphate. beta-D-Glucose 6-phosphate + NADP+ <=> D-Glucono-1,5-lactone 6-phosphate + NADPH + H+ (R02736, EC 1.1.1.363, 1.1.1.49). Catalysed by glucose-6-phosphate 1-dehydrogenase: zwf (GZH31_05840). Alternatively: beta-D-Glucose 6-phosphate + NAD+ <=> D-Glucono-1,5-lactone 6-phosphate + NADH + H+ (R10907, EC 1.1.1.363). Catalysed by glucose-6-phosphate 1-dehydrogenase: zwf.
Step 2: D-Glucono-1,5-lactone 6-phosphate <=> 6-Phospho-D-gluconate. D-Glucono-1,5-lactone 6-phosphate + H2O <=> 6-Phospho-D-gluconate (R02035, EC 3.1.1.31). Catalysed by 6-phosphogluconolactonase: pgl (GZH31_05845).
Step 3: 6-Phospho-D-gluconate <=> D-Ribulose 5-phosphate. 6-Phospho-D-gluconate + NADP+ <=> D-Ribulose 5-phosphate + CO2 + NADPH + H+ (R01528, EC 1.1.1.44). Catalysed by 6-phosphogluconate dehydrogenase: gndA (GZH31_08635). Alternatively: 6-Phospho-D-gluconate + NAD+ <=> D-Ribulose 5-phosphate + CO2 + NADH + H+ (R10221, EC 1.1.1.343). Catalysed by 6-phosphogluconate dehydrogenase: gndA.
Step 4: D-Ribulose 5-phosphate <=> D-Xylulose 5-phosphate (R01529, EC 5.1.3.1). Catalysed by ribulose-phosphate 3-epimerase: rpe (GZH31_14320).
Step 5: From the product of step 3: D-Ribulose 5-phosphate <=> D-Ribose 5-phosphate. D-Ribose 5-phosphate <=> D-Ribulose 5-phosphate (R01056, EC 5.3.1.6). Catalysed by ribose 5-phosphate isomerase A: rpiA (GZH31_12300).
Step 6: D-Ribose 5-phosphate + D-Xylulose 5-phosphate <=> Sedoheptulose 7-phosphate + D-Glyceraldehyde 3-phosphate. Sedoheptulose 7-phosphate + D-Glyceraldehyde 3-phosphate <=> D-Ribose 5-phosphate + D-Xylulose 5-phosphate (R01641, EC 2.2.1.1). Catalysed by transketolase: tkt (GZH31_03245), tkt (GZH31_16125).
Step 7: Sedoheptulose 7-phosphate + D-Glyceraldehyde 3-phosphate <=> D-Erythrose 4-phosphate + D-Fructose 6-phosphate (R08575, EC 2.2.1.2). Catalysed by transaldolase: tal (GZH31_12335), tal (GZH31_16120).
Step 8: D-Erythrose 4-phosphate + D-Xylulose 5-phosphate <=> D-Fructose 6-phosphate + D-Glyceraldehyde 3-phosphate. D-Fructose 6-phosphate + D-Glyceraldehyde 3-phosphate <=> D-Erythrose 4-phosphate + D-Xylulose 5-phosphate (R01067, EC 2.2.1.1). Catalysed by transketolase: tkt.
Step 9: D-Fructose 6-phosphate <=> alpha-D-Glucose 6-phosphate. alpha-D-Glucose 6-phosphate <=> D-Fructose 6-phosphate (R13199, EC 5.3.1.9). Catalysed by glucose-6-phosphate isomerase: pgi (GZH31_05835).
Step 10: alpha-D-Glucose 6-phosphate <=> beta-D-Glucose 6-phosphate (R02739, EC 5.3.1.9). Catalysed by glucose-6-phosphate isomerase: pgi.

## De novo purine biosynthesis, PRPP + glutamine => IMP (module M00048, complete in this genome)
Step 1: 5-Phospho-alpha-D-ribose 1-diphosphate + L-Glutamine <=> 5-Phosphoribosylamine. 5-Phosphoribosylamine + Diphosphate + L-Glutamate <=> L-Glutamine + 5-Phospho-alpha-D-ribose 1-diphosphate + H2O (R01072, EC 2.4.2.14). Catalysed by amidophosphoribosyltransferase: purF (GZH31_05160).
Step 2: 5-Phosphoribosylamine <=> 5'-Phosphoribosylglycinamide. ATP + 5-Phosphoribosylamine + Glycine <=> ADP + Orthophosphate + 5'-Phosphoribosylglycinamide (R04144, EC 6.3.4.13). Catalysed by phosphoribosylamine---glycine ligase: purD (GZH31_02780).
Step 3: 5'-Phosphoribosylglycinamide <=> 5'-Phosphoribosyl-N-formylglycinamide. 10-Formyltetrahydrofolate + 5'-Phosphoribosylglycinamide <=> Tetrahydrofolate + 5'-Phosphoribosyl-N-formylglycinamide (R04325, EC 2.1.2.2). Catalysed by phosphoribosylglycinamide formyltransferase 1: purN (GZH31_06385).
Step 4: 5'-Phosphoribosyl-N-formylglycinamide <=> 2-(Formamido)-N1-(5'-phosphoribosyl)acetamidine. ATP + 5'-Phosphoribosyl-N-formylglycinamide + L-Glutamine + H2O <=> ADP + Orthophosphate + 2-(Formamido)-N1-(5'-phosphoribosyl)acetamidine + L-Glutamate (R04463, EC 6.3.5.3). Catalysed by phosphoribosylformylglycinamidine synthase: purL (GZH31_02880).
Step 5: 2-(Formamido)-N1-(5'-phosphoribosyl)acetamidine <=> Aminoimidazole ribotide. ATP + 2-(Formamido)-N1-(5'-phosphoribosyl)acetamidine <=> ADP + Orthophosphate + Aminoimidazole ribotide (R04208, EC 6.3.3.1). Catalysed by phosphoribosylformylglycinamidine cyclo-ligase: purM (GZH31_06390).
Step 6: Aminoimidazole ribotide <=> 5-Carboxyamino-1-(5-phospho-D-ribosyl)imidazole. ATP + Aminoimidazole ribotide + HCO3- <=> ADP + Orthophosphate + 5-Carboxyamino-1-(5-phospho-D-ribosyl)imidazole (R07404, EC 6.3.4.18). Catalysed by 5-(carboxyamino)imidazole ribonucleotide synthase: GZH31_08365.
Step 7: 5-Carboxyamino-1-(5-phospho-D-ribosyl)imidazole <=> 1-(5-Phospho-D-ribosyl)-5-amino-4-imidazolecarboxylate (R07405, EC 5.4.99.18). Catalysed by 5-(carboxyamino)imidazole ribonucleotide mutase: purE (GZH31_08370).
Step 8: 1-(5-Phospho-D-ribosyl)-5-amino-4-imidazolecarboxylate <=> 1-(5'-Phosphoribosyl)-5-amino-4-(N-succinocarboxamide)-imidazole. Reaction R04591.
Step 9: 1-(5'-Phosphoribosyl)-5-amino-4-(N-succinocarboxamide)-imidazole <=> 1-(5'-Phosphoribosyl)-5-amino-4-imidazolecarboxamide. 1-(5'-Phosphoribosyl)-5-amino-4-(N-succinocarboxamide)-imidazole <=> Fumarate + 1-(5'-Phosphoribosyl)-5-amino-4-imidazolecarboxamide (R04559, EC 4.3.2.2). Catalysed by adenylosuccinate lyase: purB (GZH31_07350).
Step 10: 1-(5'-Phosphoribosyl)-5-amino-4-imidazolecarboxamide <=> 1-(5'-Phosphoribosyl)-5-formamido-4-imidazolecarboxamide. 10-Formyltetrahydrofolate + 1-(5'-Phosphoribosyl)-5-amino-4-imidazolecarboxamide <=> Tetrahydrofolate + 1-(5'-Phosphoribosyl)-5-formamido-4-imidazolecarboxamide (R04560, EC 2.1.2.3). Catalysed by phosphoribosylaminoimidazolecarboxamide formyltransferase / IMP cyclohydrolase: purH (GZH31_02790).
Step 11: 1-(5'-Phosphoribosyl)-5-formamido-4-imidazolecarboxamide <=> IMP. IMP + H2O <=> 1-(5'-Phosphoribosyl)-5-formamido-4-imidazolecarboxamide (R01127, EC 3.5.4.10). Catalysed by phosphoribosylaminoimidazolecarboxamide formyltransferase / IMP cyclohydrolase: purH.

## Valine/isoleucine biosynthesis, pyruvate => valine / 2-oxobutanoate => isoleucine (module M00019, complete in this genome)
Step 1: Pyruvate <=> (S)-2-Acetolactate. (S)-2-Acetolactate + CO2 <=> 2 Pyruvate (R00226, EC 2.2.1.6). Catalysed by acetolactate synthase I/III small subunit: ilvN (GZH31_17920); acetolactate synthase II small subunit: ilvM (GZH31_01790).
Step 2: (S)-2-Acetolactate <=> 3-Hydroxy-3-methyl-2-oxobutanoic acid (R05071, EC 1.1.1.86). Catalysed by ketol-acid reductoisomerase: ilvC (GZH31_10815).
Step 3: 3-Hydroxy-3-methyl-2-oxobutanoic acid => (R)-2,3-Dihydroxy-3-methylbutanoate. (R)-2,3-Dihydroxy-3-methylbutanoate + NADP+ <=> 3-Hydroxy-3-methyl-2-oxobutanoic acid + NADPH + H+ (R04440, EC 1.1.1.86). Catalysed by ketol-acid reductoisomerase: ilvC.
* Alternative to steps 2-3: (S)-2-Acetolactate => (R)-2,3-Dihydroxy-3-methylbutanoate. (R)-2,3-Dihydroxy-3-methylbutanoate + NADP+ <=> (S)-2-Acetolactate + NADPH + H+ (R04439, EC 1.1.1.86). Catalysed by ketol-acid reductoisomerase: ilvC.
Step 4: (R)-2,3-Dihydroxy-3-methylbutanoate <=> 3-Methyl-2-oxobutanoic acid. (R)-2,3-Dihydroxy-3-methylbutanoate <=> 3-Methyl-2-oxobutanoic acid + H2O (R04441, EC 4.2.1.9). Catalysed by dihydroxy-acid dehydratase: ilvD (GZH31_01795).
Step 5: 3-Methyl-2-oxobutanoic acid <=> L-Valine. Reaction R01214.
Step 6: New starting compound: 2-Oxobutanoate <=> (S)-2-Aceto-2-hydroxybutanoate. Pyruvate + 2-Oxobutanoate <=> (S)-2-Aceto-2-hydroxybutanoate + CO2 (R08648, EC 2.2.1.6). Catalysed by acetolactate synthase I/III small subunit: ilvN; acetolactate synthase II small subunit: ilvM.
Step 7: (S)-2-Aceto-2-hydroxybutanoate <=> (R)-3-Hydroxy-3-methyl-2-oxopentanoate (R05069, EC 1.1.1.86). Catalysed by ketol-acid reductoisomerase: ilvC.
Step 8: (R)-3-Hydroxy-3-methyl-2-oxopentanoate => (R)-2,3-Dihydroxy-3-methylpentanoate. (R)-2,3-Dihydroxy-3-methylpentanoate + NADP+ <=> (R)-3-Hydroxy-3-methyl-2-oxopentanoate + NADPH + H+ (R05068, EC 1.1.1.86). Catalysed by ketol-acid reductoisomerase: ilvC.
Step 9: (R)-2,3-Dihydroxy-3-methylpentanoate <=> (S)-3-Methyl-2-oxopentanoic acid. (R)-2,3-Dihydroxy-3-methylpentanoate <=> (S)-3-Methyl-2-oxopentanoic acid + H2O (R05070, EC 4.2.1.9). Catalysed by dihydroxy-acid dehydratase: ilvD.
Step 10: (S)-3-Methyl-2-oxopentanoic acid <=> L-Isoleucine. Reaction R02199.

## Deoxyribonucleotide biosynthesis, ADP/GDP/CDP/UDP => dATP/dGTP/dCTP/dUTP (module M00053, complete in this genome)
Step 1: ADP <=> dADP. dADP + Thioredoxin disulfide + H2O <=> Thioredoxin + ADP (R02017, EC 1.17.4.1). Catalysed by ribonucleoside-diphosphate reductase alpha chain: nrdA (GZH31_07635); ribonucleoside-diphosphate reductase beta chain: nrdB (GZH31_07630).
Step 2: dADP <=> dATP. ATP + dADP <=> ADP + dATP (R01137, EC 2.7.4.6). Catalysed by nucleoside-diphosphate kinase: ndk (GZH31_19280).
Step 3: New starting compound: GDP <=> dGDP. dGDP + Thioredoxin disulfide + H2O <=> GDP + Thioredoxin (R02019, EC 1.17.4.1). Catalysed by ribonucleoside-diphosphate reductase alpha chain: nrdA; ribonucleoside-diphosphate reductase beta chain: nrdB.
Step 4: dGDP <=> dGTP. ATP + dGDP <=> ADP + dGTP (R01857, EC 2.7.4.6). Catalysed by nucleoside-diphosphate kinase: ndk.
Step 5: New starting compound: CDP <=> dCDP. dCDP + Thioredoxin disulfide + H2O <=> Thioredoxin + CDP (R02024, EC 1.17.4.1). Catalysed by ribonucleoside-diphosphate reductase alpha chain: nrdA; ribonucleoside-diphosphate reductase beta chain: nrdB.
Step 6: dCDP <=> dCTP. ATP + dCDP <=> ADP + dCTP (R02326, EC 2.7.4.6). Catalysed by nucleoside-diphosphate kinase: ndk.
Step 7: New starting compound: UDP <=> dUDP. dUDP + Thioredoxin disulfide + H2O <=> Thioredoxin + UDP (R02018, EC 1.17.4.1). Catalysed by ribonucleoside-diphosphate reductase alpha chain: nrdA; ribonucleoside-diphosphate reductase beta chain: nrdB.
Step 8: dUDP <=> dUTP. ATP + dUDP <=> ADP + dUTP (R02331, EC 2.7.4.6). Catalysed by nucleoside-diphosphate kinase: ndk.

## Methylcitrate cycle (module M00982, complete in this genome)
Step 1: Oxaloacetate + Propanoyl-CoA <=> 2-Methylcitrate. 2-Methylcitrate + CoA <=> Propanoyl-CoA + Oxaloacetate + H2O (R00931, EC 2.3.3.5). Catalysed by 2-methylcitrate synthase: prpC (GZH31_09020).
Step 2: 2-Methylcitrate <=> 2-Methyl-trans-aconitate. 2-Methylcitrate <=> 2-Methyl-trans-aconitate + H2O (R11263, EC 4.2.1.117). Catalysed by 2-methylcitrate dehydratase (2-methyl-trans-aconitate forming): acnD (GZH31_09015).
Step 3: 2-Methyl-trans-aconitate <=> (Z)-But-2-ene-1,2,3-tricarboxylate (R11264, EC 5.3.3.-). Catalysed by 2-methylaconitate isomerase: prpF (GZH31_09010).
Step 4: (Z)-But-2-ene-1,2,3-tricarboxylate <=> (2S,3R)-3-Hydroxybutane-1,2,3-tricarboxylate. (2S,3R)-3-Hydroxybutane-1,2,3-tricarboxylate <=> (Z)-But-2-ene-1,2,3-tricarboxylate + H2O (R04425, EC 4.2.1.99). Catalysed by aconitate hydratase 2 / 2-methylisocitrate dehydratase: acnB (GZH31_01130); aconitate hydratase A / 2-methylisocitrate dehydratase: acnA (GZH31_00975).
Step 5: (2S,3R)-3-Hydroxybutane-1,2,3-tricarboxylate <=> Succinate. (2S,3R)-3-Hydroxybutane-1,2,3-tricarboxylate <=> Pyruvate + Succinate (R00409, EC 4.1.3.30). Catalysed by methylisocitrate lyase: prpB (GZH31_09025).
Step 6: Succinate <=> Fumarate. Quinone + Succinate <=> Hydroquinone + Fumarate (R02164, EC 1.3.5.1). Catalysed by succinate dehydrogenase flavoprotein subunit: sdhA (GZH31_07570); succinate dehydrogenase cytochrome b subunit: sdhC (GZH31_07560); succinate dehydrogenase membrane anchor subunit: sdhD (GZH31_07565).
Step 7: Fumarate <=> (S)-Malate. (S)-Malate <=> Fumarate + H2O (R01082, EC 4.2.1.2). Catalysed by fumarate hydratase, class II: GZH31_00260.
Step 8: (S)-Malate <=> Oxaloacetate. (S)-Malate + NAD+ <=> Oxaloacetate + NADH + H+ (R00342, EC 1.1.1.37). Catalysed by malate dehydrogenase: mdh (GZH31_13420).

## Shikimate pathway, phosphoenolpyruvate + erythrose-4P => chorismate (module M00022, complete in this genome)
Step 1: Phosphoenolpyruvate + D-Erythrose 4-phosphate <=> 2-Dehydro-3-deoxy-D-arabino-heptonate 7-phosphate. Phosphoenolpyruvate + D-Erythrose 4-phosphate + H2O <=> 2-Dehydro-3-deoxy-D-arabino-heptonate 7-phosphate + Orthophosphate (R01826, EC 2.5.1.54). Catalysed by 3-deoxy-7-phosphoheptulonate synthase: GZH31_16700.
Step 2: 2-Dehydro-3-deoxy-D-arabino-heptonate 7-phosphate <=> 3-Dehydroquinate. 2-Dehydro-3-deoxy-D-arabino-heptonate 7-phosphate <=> 3-Dehydroquinate + Orthophosphate (R03083, EC 4.2.3.4). Catalysed by 3-dehydroquinate synthase: aroB (GZH31_14345).
Step 3: 3-Dehydroquinate <=> 3-Dehydroshikimate. 3-Dehydroquinate <=> 3-Dehydroshikimate + H2O (R03084, EC 4.2.1.10). Catalysed by 3-dehydroquinate dehydratase II: aroQ (GZH31_15155).
Step 4: 3-Dehydroshikimate <=> Shikimate. Shikimate + NADP+ <=> 3-Dehydroshikimate + NADPH + H+ (R02413, EC 1.1.1.25). Catalysed by shikimate dehydrogenase: aroE (GZH31_00165).
Step 5: Shikimate <=> Shikimate 3-phosphate. ATP + Shikimate <=> ADP + Shikimate 3-phosphate (R02412, EC 2.7.1.71). Catalysed by shikimate kinase: aroK (GZH31_14350).
Step 6: Shikimate 3-phosphate <=> 5-O-(1-Carboxyvinyl)-3-phosphoshikimate. Phosphoenolpyruvate + Shikimate 3-phosphate <=> Orthophosphate + 5-O-(1-Carboxyvinyl)-3-phosphoshikimate (R03460, EC 2.5.1.19). Catalysed by 3-phosphoshikimate 1-carboxyvinyltransferase: aroA (GZH31_07660).
Step 7: 5-O-(1-Carboxyvinyl)-3-phosphoshikimate <=> Chorismate. 5-O-(1-Carboxyvinyl)-3-phosphoshikimate <=> Chorismate + Orthophosphate (R01714, EC 4.2.3.5). Catalysed by chorismate synthase: aroC (GZH31_04965).

## Histidine biosynthesis, PRPP => histidine (module M00026, complete in this genome)
Step 1: 5-Phospho-alpha-D-ribose 1-diphosphate <=> 1-(5-Phospho-D-ribosyl)-ATP. 1-(5-Phospho-D-ribosyl)-ATP + Diphosphate <=> ATP + 5-Phospho-alpha-D-ribose 1-diphosphate (R01071, EC 2.4.2.17). Catalysed by ATP phosphoribosyltransferase: hisG (GZH31_17815).
Step 2: 1-(5-Phospho-D-ribosyl)-ATP <=> Phosphoribosyl-AMP. Reaction R04035.
Step 3: Phosphoribosyl-AMP <=> 5-(5-Phospho-D-ribosylaminoformimino)-1-(5-phosphoribosyl)-imidazole-4-carboxamide. Reaction R04037.
Step 4: 5-(5-Phospho-D-ribosylaminoformimino)-1-(5-phosphoribosyl)-imidazole-4-carboxamide <=> N-(5'-Phospho-D-1'-ribulosylformimino)-5-amino-1-(5''-phospho-D-ribosyl)-4-imidazolecarboxamide. Reaction R04640.
